Glycerophospholipid metabolism in Saccharomyces cerevisiae S288C
Subsystem of Model Exported from COBRA Toolbox (hongzhonglu/yeast_GEM_multi_omics_analysis), a genome-scale metabolic model of Saccharomyces cerevisiae S288C. It holds 98 reactions and 15 genes.

reaction | equation | compartment | EC | gene rule | PMID
ethanolamine kinase | ATP + ethanolamine → ADP + H+ + O-phosphoethanolamine | cytoplasm | - | EKI1 or CKI1 | -
glycerol-3-phosphate dehydrogenase (NAD) | dihydroxyacetone phosphate + H+ + NADH → glycerol 3-phosphate + NAD | cytoplasm | - | GPD1 or GPD2 | -
glycerol-3-phosphate dehydrogenase (NAD) | dihydroxyacetone phosphate + H+ + NADH → glycerol 3-phosphate + NAD | cytoplasm | - | GPD2 | -
CDP-diacylglycerol synthase (1-16:0, 2-16:1), ER membrane | H+ + phosphatidate (1-16:0, 2-16:1) + CTP ⇌ diphosphate + CDP-diacylglycerol (1-16:0, 2-16:1) | cytoplasm | - | CDS1 | -
PS synthase (1-16:0, 2-16:1), ER membrane | CDP-diacylglycerol (1-16:0, 2-16:1) + L-serine → 2 H+ + CMP + phosphatidyl-L-serine (1-16:0, 2-16:1) | cytoplasm | - | CHO1 | -
CDP-diacylglycerol synthase (1-16:1, 2-16:1), ER membrane | H+ + phosphatidate (1-16:1, 2-16:1) + CTP ⇌ diphosphate + CDP-diacylglycerol (1-16:1, 2-16:1) | cytoplasm | - | CDS1 | -
PS synthase (1-16:1, 2-16:1), ER membrane | CDP-diacylglycerol (1-16:1, 2-16:1) + L-serine → 2 H+ + CMP + phosphatidyl-L-serine (1-16:1, 2-16:1) | cytoplasm | - | CHO1 | -
CDP-diacylglycerol synthase (1-16:0, 2-18:1), ER membrane | H+ + phosphatidate (1-16:0, 2-18:1) + CTP ⇌ diphosphate + CDP-diacylglycerol (1-16:0, 2-18:1) | cytoplasm | - | CDS1 | -
PS synthase (1-16:0, 2-18:1), ER membrane | CDP-diacylglycerol (1-16:0, 2-18:1) + L-serine → 2 H+ + CMP + phosphatidyl-L-serine (1-16:0, 2-18:1) | cytoplasm | - | CHO1 | -
CDP-diacylglycerol synthase (1-18:0, 2-18:1), ER membrane | H+ + phosphatidate (1-18:0, 2-18:1) + CTP ⇌ diphosphate + CDP-diacylglycerol (1-18:0, 2-18:1) | cytoplasm | - | CDS1 | -
PS synthase (1-18:0, 2-18:1), ER membrane | CDP-diacylglycerol (1-18:0, 2-18:1) + L-serine → 2 H+ + CMP + phosphatidyl-L-serine (1-18:0, 2-18:1) | cytoplasm | - | CHO1 | -
lysoPI acyltransferase (1-18:0, 2-16:1), ER membrane | stearoyl-CoA + sn-2-acyl-1-lysophosphatidylinositol (16:1) ⇌ coenzyme A + 1-phosphatidyl-1D-myo-inositol (1-18:0, 2-16:1) | cytoplasm | - | CST26 | -
lysoPI acyltransferase (1-18:0, 2-18:1), ER membrane | stearoyl-CoA + sn-2-acyl-1-lysophosphatidylinositol (18:1) ⇌ coenzyme A + 1-phosphatidyl-1D-myo-inositol (1-18:0, 2-18:1) | cytoplasm | - | CST26 | -
PS decarboxylase (1-16:0, 2-16:1), mitochondrial membrane | phosphatidyl-L-serine (1-16:0, 2-16:1) → carbon dioxide + phosphatidylethanolamine (1-16:0, 2-16:1) | cytoplasm | - | PSD1 | -
PS decarboxylase (1-16:1, 2-16:1), mitochondrial membrane | phosphatidyl-L-serine (1-16:1, 2-16:1) → carbon dioxide + phosphatidylethanolamine (1-16:1, 2-16:1) | cytoplasm | - | PSD1 | -
PS decarboxylase (1-16:0, 2-18:1), mitochondrial membrane | phosphatidyl-L-serine (1-16:0, 2-18:1) → carbon dioxide + phosphatidylethanolamine (1-16:0, 2-18:1) | cytoplasm | - | PSD1 | -
PS decarboxylase (1-18:0, 2-18:1), mitochondrial membrane | phosphatidyl-L-serine (1-18:0, 2-18:1) → carbon dioxide + phosphatidylethanolamine (1-18:0, 2-18:1) | cytoplasm | - | PSD1 | -
ethanolaminephosphotransferase (1-16:0, 2-16:1), ER membrane | diglyceride (1-16:0, 2-16:1) + CDP-ethanolamine → H+ + CMP + phosphatidylethanolamine (1-16:0, 2-16:1) | cytoplasm | - | EPT1 | -
PE methyltransferase (1-16:0, 2-16:1), ER membrane | phosphatidylethanolamine (1-16:0, 2-16:1) + S-adenosyl-L-methionine → H+ + S-adenosyl-L-homocysteine + phosphatidyl-N-methylethanolamine (1-16:0, 2-16:1) | cytoplasm | - | CHO2 or OPI3 | -
phosphatidyl-N-methylethanolamine methyltransferase (1-16:0, 2-16:1), ER membrane | S-adenosyl-L-methionine + phosphatidyl-N-methylethanolamine (1-16:0, 2-16:1) → H+ + S-adenosyl-L-homocysteine + phosphatidyl-N,N-dimethylethanolamine (1-16:0, 2-16:1) | cytoplasm | - | OPI3 | -
phosphatidyl-N,N-dimethylethanolamine methyltransferase (1-16:0, 2-16:1), ER membrane | S-adenosyl-L-methionine + phosphatidyl-N,N-dimethylethanolamine (1-16:0, 2-16:1) → H+ + S-adenosyl-L-homocysteine + phosphatidylcholine (1-16:0, 2-16:1) | cytoplasm | - | OPI3 | -
ethanolaminephosphotransferase (1-16:1, 2-16:1), ER membrane | diglyceride (1-16:1, 2-16:1) + CDP-ethanolamine → H+ + CMP + phosphatidylethanolamine (1-16:1, 2-16:1) | cytoplasm | - | EPT1 | -
PE methyltransferase (1-16:1, 2-16:1), ER membrane | S-adenosyl-L-methionine + phosphatidylethanolamine (1-16:1, 2-16:1) → H+ + S-adenosyl-L-homocysteine + phosphatidyl-N-methylethanolamine (1-16:1, 2-16:1) | cytoplasm | - | CHO2 or OPI3 | -
ethanolaminephosphotransferase (1-18:0, 2-16:1), ER membrane | diglyceride (1-18:0, 2-16:1) + CDP-ethanolamine → H+ + CMP + phosphatidylethanolamine (1-18:0, 2-16:1) | cytoplasm | - | EPT1 | -
PE methyltransferase (1-18:0, 2-16:1), ER membrane | S-adenosyl-L-methionine + phosphatidylethanolamine (1-18:0, 2-16:1) → H+ + S-adenosyl-L-homocysteine + phosphatidyl-N-methylethanolamine (1-18:0, 2-16:1) | cytoplasm | - | CHO2 or OPI3 | -
ethanolaminephosphotransferase (1-18:1, 2-16:1), ER membrane | diglyceride (1-18:1, 2-16:1) + CDP-ethanolamine → H+ + CMP + phosphatidylethanolamine (1-18:1, 2-16:1) | cytoplasm | - | EPT1 | -
PE methyltransferase (1-18:1, 2-16:1), ER membrane | S-adenosyl-L-methionine + phosphatidylethanolamine (1-18:1, 2-16:1) → H+ + S-adenosyl-L-homocysteine + phosphatidyl-N-methylethanolamine (1-18:1, 2-16:1) | cytoplasm | - | CHO2 or OPI3 | -
ethanolaminephosphotransferase (1-16:0, 2-18:1), ER membrane | diglyceride (1-16:0, 2-18:1) + CDP-ethanolamine → H+ + CMP + phosphatidylethanolamine (1-16:0, 2-18:1) | cytoplasm | - | EPT1 | -
PE methyltransferase (1-16:0, 2-18:1), ER membrane | S-adenosyl-L-methionine + phosphatidylethanolamine (1-16:0, 2-18:1) → H+ + S-adenosyl-L-homocysteine + phosphatidyl-N-methylethanolamine (1-16:0, 2-18:1) | cytoplasm | - | CHO2 or OPI3 | -
phosphatidyl-N-methylethanolamine methyltransferase (1-16:0, 2-18:1), ER membrane | S-adenosyl-L-methionine + phosphatidyl-N-methylethanolamine (1-16:0, 2-18:1) → H+ + S-adenosyl-L-homocysteine + phosphatidyl-N,N-dimethylethanolamine (1-16:0, 2-18:1) | cytoplasm | - | OPI3 | -
phosphatidyl-N,N-dimethylethanolamine methyltransferase (1-16:0, 2-18:1), ER membrane | S-adenosyl-L-methionine + phosphatidyl-N,N-dimethylethanolamine (1-16:0, 2-18:1) → H+ + S-adenosyl-L-homocysteine + phosphatidylcholine (1-16:0, 2-18:1) | cytoplasm | - | OPI3 | -
ethanolaminephosphotransferase (1-16:1, 2-18:1), ER membrane | diglyceride (1-16:1, 2-18:1) + CDP-ethanolamine → H+ + CMP + phosphatidylethanolamine (1-16:1, 2-18:1) | cytoplasm | - | EPT1 | -
PE methyltransferase (1-16:1, 2-18:1), ER membrane | S-adenosyl-L-methionine + phosphatidylethanolamine (1-16:1, 2-18:1) → H+ + S-adenosyl-L-homocysteine + phosphatidyl-N-methylethanolamine (1-16:1, 2-18:1) | cytoplasm | - | CHO2 or OPI3 | -
ethanolaminephosphotransferase (1-18:0, 2-18:1), ER membrane | diglyceride (1-18:0, 2-18:1) + CDP-ethanolamine → H+ + CMP + phosphatidylethanolamine (1-18:0, 2-18:1) | cytoplasm | - | EPT1 | -
PE methyltransferase (1-18:0, 2-18:1), ER membrane | S-adenosyl-L-methionine + phosphatidylethanolamine (1-18:0, 2-18:1) → H+ + S-adenosyl-L-homocysteine + phosphatidyl-N-methylethanolamine (1-18:0, 2-18:1) | cytoplasm | - | CHO2 or OPI3 | -
phosphatidyl-N-methylethanolamine methyltransferase (1-18:0, 2-18:1), ER membrane | S-adenosyl-L-methionine + phosphatidyl-N-methylethanolamine (1-18:0, 2-18:1) → H+ + S-adenosyl-L-homocysteine + phosphatidyl-N,N-dimethylethanolamine (1-18:0, 2-18:1) | cytoplasm | - | OPI3 | -
phosphatidyl-N,N-dimethylethanolamine methyltransferase (1-18:0, 2-18:1), ER membrane | S-adenosyl-L-methionine + phosphatidyl-N,N-dimethylethanolamine (1-18:0, 2-18:1) → H+ + S-adenosyl-L-homocysteine + phosphatidylcholine (1-18:0, 2-18:1) | cytoplasm | - | OPI3 | -
ethanolaminephosphotransferase (1-18:1, 2-18:1), ER membrane | diglyceride (1-18:1, 2-18:1) + CDP-ethanolamine → H+ + CMP + phosphatidylethanolamine (1-18:1, 2-18:1) | cytoplasm | - | EPT1 | -
PE methyltransferase (1-18:1, 2-18:1), ER membrane | S-adenosyl-L-methionine + phosphatidylethanolamine (1-18:1, 2-18:1) → H+ + S-adenosyl-L-homocysteine + phosphatidyl-N-methylethanolamine (1-18:1, 2-18:1) | cytoplasm | - | CHO2 or OPI3 | -
cholinephosphotransferase (1-16:0, 2-16:1), ER membrane | diglyceride (1-16:0, 2-16:1) + CDP-choline → H+ + CMP + phosphatidylcholine (1-16:0, 2-16:1) | cytoplasm | - | EPT1 or CPT1 | -
cholinephosphotransferase (1-16:1, 2-16:1), ER membrane | diglyceride (1-16:1, 2-16:1) + CDP-choline → H+ + CMP + phosphatidylcholine (1-16:1, 2-16:1) | cytoplasm | - | EPT1 or CPT1 | -
cholinephosphotransferase (1-18:0, 2-16:1), ER membrane | diglyceride (1-18:0, 2-16:1) + CDP-choline → H+ + CMP + phosphatidylcholine (1-18:0, 2-16:1) | cytoplasm | - | EPT1 or CPT1 | -
cholinephosphotransferase (1-18:1, 2-16:1), ER membrane | diglyceride (1-18:1, 2-16:1) + CDP-choline → H+ + CMP + phosphatidylcholine (1-18:1, 2-16:1) | cytoplasm | - | EPT1 or CPT1 | -
cholinephosphotransferase (1-16:0, 2-18:1), ER membrane | diglyceride (1-16:0, 2-18:1) + CDP-choline → H+ + CMP + phosphatidylcholine (1-16:0, 2-18:1) | cytoplasm | - | EPT1 or CPT1 | -
cholinephosphotransferase (1-16:1, 2-18:1), ER membrane | diglyceride (1-16:1, 2-18:1) + CDP-choline → H+ + CMP + phosphatidylcholine (1-16:1, 2-18:1) | cytoplasm | - | EPT1 or CPT1 | -
cholinephosphotransferase (1-18:0, 2-18:1), ER membrane | diglyceride (1-18:0, 2-18:1) + CDP-choline → H+ + CMP + phosphatidylcholine (1-18:0, 2-18:1) | cytoplasm | - | EPT1 or CPT1 | -
cholinephosphotransferase (1-18:1, 2-18:1), ER membrane | diglyceride (1-18:1, 2-18:1) + CDP-choline → H+ + CMP + phosphatidylcholine (1-18:1, 2-18:1) | cytoplasm | - | EPT1 or CPT1 | -
CL synthase (1-16:0, 2-16:1, 3-16:0, 4-16:1), mitochondrial membrane | CDP-diacylglycerol (1-16:0, 2-16:1) + phosphatidylglycerol (1-16:0, 2-16:1) → 2 H+ + CMP + cardiolipin (1-16:0, 2-16:1, 3-16:0, 4-16:1) | cytoplasm | - | CRD1 | -
CL synthase (1-16:0, 2-16:1, 3-16:1, 4-16:1), mitochondrial membrane | CDP-diacylglycerol (1-16:0, 2-16:1) + phosphatidylglycerol (1-16:1, 2-16:1) → 2 H+ + CMP + cardiolipin (1-16:0, 2-16:1, 3-16:1, 4-16:1) | cytoplasm | - | CRD1 | -
CL synthase (1-16:0, 2-16:1, 3-18:0, 4-16:1), mitochondrial membrane | CDP-diacylglycerol (1-16:0, 2-16:1) + phosphatidylglycerol (1-18:0, 2-16:1) → 2 H+ + CMP + cardiolipin (1-16:0, 2-16:1, 3-18:0, 4-16:1) | cytoplasm | - | CRD1 | -
CL synthase (1-16:0, 2-16:1, 3-18:1, 4-16:1), mitochondrial membrane | CDP-diacylglycerol (1-16:0, 2-16:1) + phosphatidylglycerol (1-18:1, 2-16:1) → 2 H+ + CMP + cardiolipin (1-16:0, 2-16:1, 3-18:1, 4-16:1) | cytoplasm | - | CRD1 | -
CL synthase (1-16:0, 2-16:1, 3-16:0, 4-18:1), mitochondrial membrane | CDP-diacylglycerol (1-16:0, 2-16:1) + phosphatidylglycerol (1-16:0, 2-18:1) → 2 H+ + CMP + cardiolipin (1-16:0, 2-16:1, 3-16:0, 4-18:1) | cytoplasm | - | CRD1 | -
CL synthase (1-16:0, 2-16:1, 3-16:1, 4-18:1), mitochondrial membrane | CDP-diacylglycerol (1-16:0, 2-16:1) + phosphatidylglycerol (1-16:1, 2-18:1) → 2 H+ + CMP + cardiolipin (1-16:0, 2-16:1, 3-16:1, 4-18:1) | cytoplasm | - | CRD1 | -
CL synthase (1-16:1, 2-16:1, 3-16:0, 4-16:1), mitochondrial membrane | CDP-diacylglycerol (1-16:1, 2-16:1) + phosphatidylglycerol (1-16:0, 2-16:1) → 2 H+ + CMP + cardiolipin (1-16:1, 2-16:1, 3-16:0, 4-16:1) | cytoplasm | - | CRD1 | -
CL synthase (1-16:1, 2-16:1, 3-16:1, 4-16:1), mitochondrial membrane | CDP-diacylglycerol (1-16:1, 2-16:1) + phosphatidylglycerol (1-16:1, 2-16:1) → 2 H+ + CMP + cardiolipin (1-16:1, 2-16:1, 3-16:1, 4-16:1) | cytoplasm | - | CRD1 | -
CL synthase (1-16:1, 2-16:1, 3-18:0, 4-16:1), mitochondrial membrane | CDP-diacylglycerol (1-16:1, 2-16:1) + phosphatidylglycerol (1-18:0, 2-16:1) → 2 H+ + CMP + cardiolipin (1-16:1, 2-16:1, 3-18:0, 4-16:1) | cytoplasm | - | CRD1 | -
CL synthase (1-16:1, 2-16:1, 3-18:1, 4-16:1), mitochondrial membrane | CDP-diacylglycerol (1-16:1, 2-16:1) + phosphatidylglycerol (1-18:1, 2-16:1) → 2 H+ + CMP + cardiolipin (1-16:1, 2-16:1, 3-18:1, 4-16:1) | cytoplasm | - | CRD1 | -
CL synthase (1-16:1, 2-16:1, 3-16:0, 4-18:1), mitochondrial membrane | CDP-diacylglycerol (1-16:1, 2-16:1) + phosphatidylglycerol (1-16:0, 2-18:1) → 2 H+ + CMP + cardiolipin (1-16:1, 2-16:1, 3-16:0, 4-18:1) | cytoplasm | - | CRD1 | -
CL synthase (1-16:1, 2-16:1, 3-16:1, 4-18:1), mitochondrial membrane | CDP-diacylglycerol (1-16:1, 2-16:1) + phosphatidylglycerol (1-16:1, 2-18:1) → 2 H+ + CMP + cardiolipin (1-16:1, 2-16:1, 3-16:1, 4-18:1) | cytoplasm | - | CRD1 | -
CL synthase (1-18:0, 2-16:1, 3-16:0, 4-16:1), mitochondrial membrane | CDP-diacylglycerol (1-18:0, 2-16:1) + phosphatidylglycerol (1-16:0, 2-16:1) → 2 H+ + CMP + cardiolipin (1-18:0, 2-16:1, 3-16:0, 4-16:1) | cytoplasm | - | CRD1 | -
CL synthase (1-18:0, 2-16:1, 3-16:1, 4-16:1), mitochondrial membrane | CDP-diacylglycerol (1-18:0, 2-16:1) + phosphatidylglycerol (1-16:1, 2-16:1) → 2 H+ + CMP + cardiolipin (1-18:0, 2-16:1, 3-16:1, 4-16:1) | cytoplasm | - | CRD1 | -
CL synthase (1-18:0, 2-16:1, 3-18:0, 4-16:1), mitochondrial membrane | CDP-diacylglycerol (1-18:0, 2-16:1) + phosphatidylglycerol (1-18:0, 2-16:1) → 2 H+ + CMP + cardiolipin (1-18:0, 2-16:1, 3-18:0, 4-16:1) | cytoplasm | - | CRD1 | -
CL synthase (1-18:0, 2-16:1, 3-18:1, 4-16:1), mitochondrial membrane | CDP-diacylglycerol (1-18:0, 2-16:1) + phosphatidylglycerol (1-18:1, 2-16:1) → 2 H+ + CMP + cardiolipin (1-18:0, 2-16:1, 3-18:1, 4-16:1) | cytoplasm | - | CRD1 | -
CL synthase (1-18:0, 2-16:1, 3-16:0, 4-18:1), mitochondrial membrane | CDP-diacylglycerol (1-18:0, 2-16:1) + phosphatidylglycerol (1-16:0, 2-18:1) → 2 H+ + CMP + cardiolipin (1-18:0, 2-16:1, 3-16:0, 4-18:1) | cytoplasm | - | CRD1 | -
CL synthase (1-18:0, 2-16:1, 3-16:1, 4-18:1), mitochondrial membrane | CDP-diacylglycerol (1-18:0, 2-16:1) + phosphatidylglycerol (1-16:1, 2-18:1) → 2 H+ + CMP + cardiolipin (1-18:0, 2-16:1, 3-16:1, 4-18:1) | cytoplasm | - | CRD1 | -
CL synthase (1-18:1, 2-16:1, 3-16:0, 4-16:1), mitochondrial membrane | CDP-diacylglycerol (1-18:1, 2-16:1) + phosphatidylglycerol (1-16:0, 2-16:1) → 2 H+ + CMP + cardiolipin (1-18:1, 2-16:1, 3-16:0, 4-16:1) | cytoplasm | - | CRD1 | -
CL synthase (1-18:1, 2-16:1, 3-16:1, 4-16:1), mitochondrial membrane | CDP-diacylglycerol (1-18:1, 2-16:1) + phosphatidylglycerol (1-16:1, 2-16:1) → 2 H+ + CMP + cardiolipin (1-18:1, 2-16:1, 3-16:1, 4-16:1) | cytoplasm | - | CRD1 | -
CL synthase (1-18:1, 2-16:1, 3-18:0, 4-16:1), mitochondrial membrane | CDP-diacylglycerol (1-18:1, 2-16:1) + phosphatidylglycerol (1-18:0, 2-16:1) → 2 H+ + CMP + cardiolipin (1-18:1, 2-16:1, 3-18:0, 4-16:1) | cytoplasm | - | CRD1 | -
CL synthase (1-18:1, 2-16:1, 3-18:1, 4-16:1), mitochondrial membrane | CDP-diacylglycerol (1-18:1, 2-16:1) + phosphatidylglycerol (1-18:1, 2-16:1) → 2 H+ + CMP + cardiolipin (1-18:1, 2-16:1, 3-18:1, 4-16:1) | cytoplasm | - | CRD1 | -
CL synthase (1-18:1, 2-16:1, 3-16:0, 4-18:1), mitochondrial membrane | CDP-diacylglycerol (1-18:1, 2-16:1) + phosphatidylglycerol (1-16:0, 2-18:1) → 2 H+ + CMP + cardiolipin (1-18:1, 2-16:1, 3-16:0, 4-18:1) | cytoplasm | - | CRD1 | -
CL synthase (1-18:1, 2-16:1, 3-16:1, 4-18:1), mitochondrial membrane | CDP-diacylglycerol (1-18:1, 2-16:1) + phosphatidylglycerol (1-16:1, 2-18:1) → 2 H+ + CMP + cardiolipin (1-18:1, 2-16:1, 3-16:1, 4-18:1) | cytoplasm | - | CRD1 | -
CL synthase (1-16:0, 2-18:1, 3-16:0, 4-16:1), mitochondrial membrane | CDP-diacylglycerol (1-16:0, 2-18:1) + phosphatidylglycerol (1-16:0, 2-16:1) → 2 H+ + CMP + cardiolipin (1-16:0, 2-18:1, 3-16:0, 4-16:1) | cytoplasm | - | CRD1 | -
CL synthase (1-16:0, 2-18:1, 3-16:1, 4-16:1), mitochondrial membrane | CDP-diacylglycerol (1-16:0, 2-18:1) + phosphatidylglycerol (1-16:1, 2-16:1) → 2 H+ + CMP + cardiolipin (1-16:0, 2-18:1, 3-16:1, 4-16:1) | cytoplasm | - | CRD1 | -
CL synthase (1-16:0, 2-18:1, 3-18:0, 4-16:1), mitochondrial membrane | CDP-diacylglycerol (1-16:0, 2-18:1) + phosphatidylglycerol (1-18:0, 2-16:1) → 2 H+ + CMP + cardiolipin (1-16:0, 2-18:1, 3-18:0, 4-16:1) | cytoplasm | - | CRD1 | -
CL synthase (1-16:0, 2-18:1, 3-18:1, 4-16:1), mitochondrial membrane | CDP-diacylglycerol (1-16:0, 2-18:1) + phosphatidylglycerol (1-18:1, 2-16:1) → 2 H+ + CMP + cardiolipin (1-16:0, 2-18:1, 3-18:1, 4-16:1) | cytoplasm | - | CRD1 | -
CL synthase (1-16:0, 2-18:1, 3-16:0, 4-18:1), mitochondrial membrane | CDP-diacylglycerol (1-16:0, 2-18:1) + phosphatidylglycerol (1-16:0, 2-18:1) → 2 H+ + CMP + cardiolipin (1-16:0, 2-18:1, 3-16:0, 4-18:1) | cytoplasm | - | CRD1 | -
CL synthase (1-16:0, 2-18:1, 3-16:1, 4-18:1), mitochondrial membrane | CDP-diacylglycerol (1-16:0, 2-18:1) + phosphatidylglycerol (1-16:1, 2-18:1) → 2 H+ + CMP + cardiolipin (1-16:0, 2-18:1, 3-16:1, 4-18:1) | cytoplasm | - | CRD1 | -
CL synthase (1-16:1, 2-18:1, 3-16:0, 4-16:1), mitochondrial membrane | CDP-diacylglycerol (1-16:1, 2-18:1) + phosphatidylglycerol (1-16:0, 2-16:1) → 2 H+ + CMP + cardiolipin (1-16:1, 2-18:1, 3-16:0, 4-16:1) | cytoplasm | - | CRD1 | -
CL synthase (1-16:1, 2-18:1, 3-16:1, 4-16:1), mitochondrial membrane | CDP-diacylglycerol (1-16:1, 2-18:1) + phosphatidylglycerol (1-16:1, 2-16:1) → 2 H+ + CMP + cardiolipin (1-16:1, 2-18:1, 3-16:1, 4-16:1) | cytoplasm | - | CRD1 | -
CL synthase (1-16:1, 2-18:1, 3-18:0, 4-16:1), mitochondrial membrane | CDP-diacylglycerol (1-16:1, 2-18:1) + phosphatidylglycerol (1-18:0, 2-16:1) → 2 H+ + CMP + cardiolipin (1-16:1, 2-18:1, 3-18:0, 4-16:1) | cytoplasm | - | CRD1 | -
CL synthase (1-16:1, 2-18:1, 3-18:1, 4-16:1), mitochondrial membrane | CDP-diacylglycerol (1-16:1, 2-18:1) + phosphatidylglycerol (1-18:1, 2-16:1) → 2 H+ + CMP + cardiolipin (1-16:1, 2-18:1, 3-18:1, 4-16:1) | cytoplasm | - | CRD1 | -
CL synthase (1-16:1, 2-18:1, 3-16:0, 4-18:1), mitochondrial membrane | CDP-diacylglycerol (1-16:1, 2-18:1) + phosphatidylglycerol (1-16:0, 2-18:1) → 2 H+ + CMP + cardiolipin (1-16:1, 2-18:1, 3-16:0, 4-18:1) | cytoplasm | - | CRD1 | -
CL synthase (1-16:1, 2-18:1, 3-16:1, 4-18:1), mitochondrial membrane | CDP-diacylglycerol (1-16:1, 2-18:1) + phosphatidylglycerol (1-16:1, 2-18:1) → 2 H+ + CMP + cardiolipin (1-16:1, 2-18:1, 3-16:1, 4-18:1) | cytoplasm | - | CRD1 | -
lysoPC acyltransferase (1-16:0, 2-16:1), mitochondrial membrane | 1-acylglycerophosphocholine (16:0) + palmitoleoyl-CoA(4-) → phosphatidylcholine (1-16:0, 2-16:1) + coenzyme A | cytoplasm | - | - | -
lysoPC acyltransferase (1-16:0, 2-18:1), mitochondrial membrane | 1-acylglycerophosphocholine (16:0) + oleoyl-CoA → phosphatidylcholine (1-16:0, 2-18:1) + coenzyme A | cytoplasm | - | - | -
lysoPC acyltransferase (1-16:1, 2-16:1), mitochondrial membrane | 1-acylglycerophosphocholine (16:1) + palmitoleoyl-CoA(4-) → phosphatidylcholine (1-16:1, 2-16:1) + coenzyme A | cytoplasm | - | - | -
lysoPC acyltransferase (1-16:1, 2-18:1), mitochondrial membrane | 1-acylglycerophosphocholine (16:1) + oleoyl-CoA → phosphatidylcholine (1-16:1, 2-18:1) + coenzyme A | cytoplasm | - | - | -
lysoPC acyltransferase (1-18:0, 2-16:1), mitochondrial membrane | 1-acylglycerophosphocholine (18:0) + palmitoleoyl-CoA(4-) → phosphatidylcholine (1-18:0, 2-16:1) + coenzyme A | cytoplasm | - | - | -
lysoPC acyltransferase (1-18:0, 2-18:1), mitochondrial membrane | 1-acylglycerophosphocholine (18:0) + oleoyl-CoA → phosphatidylcholine (1-18:0, 2-18:1) + coenzyme A | cytoplasm | - | - | -
lysoPC acyltransferase (1-18:1, 2-16:1), mitochondrial membrane | 1-acylglycerophosphocholine (18:1) + palmitoleoyl-CoA(4-) → phosphatidylcholine (1-18:1, 2-16:1) + coenzyme A | cytoplasm | - | - | -
lysoPC acyltransferase (1-18:1, 2-18:1), mitochondrial membrane | 1-acylglycerophosphocholine (18:1) + oleoyl-CoA → phosphatidylcholine (1-18:1, 2-18:1) + coenzyme A | cytoplasm | - | - | -
PG phospholipase C (1-16:0, 2-16:1), mitochondrial membrane | H2O + phosphatidylglycerol (1-16:0, 2-16:1) → 2 H+ + glycerol 3-phosphate + diglyceride (1-16:0, 2-16:1) | cytoplasm | - | PGC1 | -
PG phospholipase C (1-16:1, 2-16:1), mitochondrial membrane | H2O + phosphatidylglycerol (1-16:1, 2-16:1) → 2 H+ + glycerol 3-phosphate + diglyceride (1-16:1, 2-16:1) | cytoplasm | - | PGC1 | -
PG phospholipase C (1-18:0, 2-16:1), mitochondrial membrane | H2O + phosphatidylglycerol (1-18:0, 2-16:1) → 2 H+ + glycerol 3-phosphate + diglyceride (1-18:0, 2-16:1) | cytoplasm | - | PGC1 | -
PG phospholipase C (1-18:1, 2-16:1), mitochondrial membrane | H2O + phosphatidylglycerol (1-18:1, 2-16:1) → 2 H+ + glycerol 3-phosphate + diglyceride (1-18:1, 2-16:1) | cytoplasm | - | PGC1 | -
PG phospholipase C (1-16:0, 2-18:1), mitochondrial membrane | H2O + phosphatidylglycerol (1-16:0, 2-18:1) → 2 H+ + glycerol 3-phosphate + diglyceride (1-16:0, 2-18:1) | cytoplasm | - | PGC1 | -
PG phospholipase C (1-16:1, 2-18:1), mitochondrial membrane | H2O + phosphatidylglycerol (1-16:1, 2-18:1) → 2 H+ + glycerol 3-phosphate + diglyceride (1-16:1, 2-18:1) | cytoplasm | - | PGC1 | -
Putative esterase YMR210W (EC 3.1.1.-) | H2O + 1-oleoyl-sn-glycerol → glycerol + H+ + oleate | cytoplasm | - | MGL2 | -

Genes: EKI1, CKI1, GPD1, GPD2, CDS1, CHO1, CST26, PSD1, CHO2, OPI3, EPT1, CPT1, CRD1, PGC1, MGL2